L-histidine degradation II in an organism or community that the file does not name
Subsystem of Mada106 (Talon-Jost/SynCom), a genome-scale metabolic model of an organism or community that the file does not name. It holds 3 reactions and 3 genes.

1. L-histidine ammonia-lyase (urocanate-forming), EC 4.3.1.3
   L-Histidine → NH3 + Urocanate  (cytosol)
   Genes: gnl_DSMZ_unitig_0_quiver_consensus_601711_603219

2. 4,5-Dihydro-4-oxo-5-imidazolepropanoate hydro-lyase, EC 4.2.1.49
   H2O + Urocanate → H+ + 4-Imidazolone-5-propanoate  (cytosol)
   Genes: gnl_DSMZ_unitig_0_quiver_consensus_603300_604955

3. 4-imidazolone-5-propanoate amidohydrolase, EC 3.5.2.7
   H2O + H+ + 4-Imidazolone-5-propanoate → N-Formimino-L-glutamate  (cytosol)
   Genes: gnl_DSMZ_unitig_0_quiver_consensus_606076_607056

Genes: gnl_DSMZ_unitig_0_quiver_consensus_601711_603219, gnl_DSMZ_unitig_0_quiver_consensus_606076_607056, gnl_DSMZ_unitig_0_quiver_consensus_603300_604955